Organism: Homo sapiens
Category: Metabolic

Summary
A triglyceride (TG, triacylglycerol, TAG, or triacylglyceride) is an ester derived from glycerol and three fatty acids. Triglycerides are the main constituents of body fat in humans and other animals, as well as vegetable fat. They are also present in the blood to enable the bidirectional transference of adipose fat and blood glucose from the liver, and are a major component of human skin oils. (Wikipedia) De novo biosynthesis of triglycerides is also known as the phosphatidic acid pathway, and it is mainly associated with the liver and adipose tissue. All membrane-localized enzymes are coloured dark green in the image. First, dihydroxyacetone phosphate (or glycerone phosphate) from glycolysis is used by the cytosolic enzyme glycerol-3-phosphate dehydrogenase [NAD(+)] to synthesize sn-glycerol 3-phosphate. Second, the mitochondrial outer membrane enzyme glycerol-3-phosphate acyltransferase esterifies an acyl-group to the sn-1 position of sn-glycerol 3-phosphate to form 1-acyl-sn-glycerol 3-phosphate (lysophosphatidic acid or LPA). The next three steps are localized to the endoplasmic reticulum membrane. The enzyme 1-acyl-sn-glycerol-3-phosphate acyltransferase converts LPA into phosphatidic acid (1,2-diacyl-sn-glycerol 3-phosphate) by esterifying an acyl-group to the sn-2 position of the glycerol backbone. Next, magnesium-dependent phosphatidate phosphatase catalyzes the conversion of phosphatidic acid into diacylglycerol. Last, the enzyme diacylglycerol O-acyltransferase synthesizes triacylglycerol from diacylglycerol and a fatty acyl-CoA.

Reactions
1. NADH + Dihydroxyacetone phosphate + Hydrogen Ion => NAD + Glycerol 3-phosphate; catalyst: Glycerol-3-phosphate dehydrogenase [NAD(+)], cytoplasmic (GPD1)
2. Octanoyl-CoA + Glycerol 3-phosphate => Coenzyme A + LPA(8:0/0:0); catalyst: Glycerol-3-phosphate acyltransferase 1, mitochondrial (GPAM)
3. LPA(8:0/0:0) + Tetradecanoyl-CoA => Coenzyme A + PA(8:0/14:0); catalyst: 1-acyl-sn-glycerol-3-phosphate acyltransferase alpha (AGPAT1)
4. Water + PA(8:0/14:0) => DG(8:0/14:0/0:0) + Phosphate; catalyst: Phosphatidate phosphatase LPIN1 (LPIN1)
5. Isononadecanoyl-CoA + DG(8:0/14:0/0:0) => Coenzyme A + TG(8:0/14:0/i-19:0); catalyst: Diacylglycerol O-acyltransferase 1 (DGAT1)

Linked pathways
Glycolysis via Dihydroxyacetone phosphate

Proteins
Glycerol-3-phosphate acyltransferase 1, mitochondrial (GPAM, Q9HCL2); Glycerol-3-phosphate dehydrogenase [NAD(+)], cytoplasmic (GPD1, P21695); 1-acyl-sn-glycerol-3-phosphate acyltransferase alpha (AGPAT1, Q99943); Diacylglycerol O-acyltransferase 1 (DGAT1, O75907); Phosphatidate phosphatase LPIN1 (LPIN1, Q14693)

Metabolites
Coenzyme A; DG(8:0/14:0/0:0); Dihydroxyacetone phosphate; Glycerol 3-phosphate; Hydrogen Ion; Isononadecanoyl-CoA; LPA(8:0/0:0); NAD; NADH; Octanoyl-CoA; PA(8:0/14:0); Phosphate; TG(8:0/14:0/i-19:0); Tetradecanoyl-CoA; Water

References
PMID 18238778, PMID 21873652, PMID 16214399, PMID 8944226, PMID 24549054, PMID 7772607, PMID 14702039, PMID 17974005

Pathway: De Novo Triacylglycerol Biosynthesis TG(8:0/14:0/i-19:0) (SMP0037214, PW038117)